AGORA2 Enterococcus faecalis B1696: genome-scale metabolic model of Enterococcus faecalis B1696 (version 2.01)
AGORA2 reconstructs the metabolism of human-associated microbes: drafts from KBase/ModelSEED refined with the DEMETER pipeline (Heinken et al. 2023, PMID 36658342).

The model has 1233 reactions, 1065 metabolites and 787 genes. Metabolites by compartment: cytosol 900, extracellular space 165.

Subsystems (reactions, genes):
- Exchange/demand reaction: 180, 127
- Transport, extracellular: 174, 181
- Glycerophospholipid metabolism: 155, 21
- Fatty acid synthesis: 109, 6
- Nucleotide interconversion: 71, 37
- Cell wall biosynthesis: 64, 29
- Glycolysis/gluconeogenesis: 30, 36
- Ubiquinone and other terpenoid-quinone biosynthesis: 24, 11
- Folate metabolism: 22, 17
- Pyrimidine synthesis: 22, 15
- Pentose phosphate pathway: 20, 16
- Peptide metabolism: 18, 2
- Pyruvate metabolism: 17, 23
- Pyrimidine catabolism: 16, 12
- Valine, leucine, and isoleucine metabolism: 14, 7
- Arginine and proline metabolism: 14, 18
- Purine catabolism: 12, 12
- Aminosugar metabolism: 12, 16
- Terpenoid backbone biosynthesis: 12, 6
- Vitamin B12 metabolism: 11, 1
- CoA synthesis: 11, 12
- Purine synthesis: 11, 12
- Methionine and cysteine metabolism: 11, 16
- Reactions with no subsystem: 11, 10
- Phenylalanine metabolism: 11, 14
- Fructose and mannose metabolism: 11, 9
- NAD metabolism: 11, 9
- Glycine, serine, alanine, and threonine metabolism: 10, 8
- Starch and sucrose metabolism: 10, 12
- Thiamine metabolism: 9, 10
- Galactose metabolism: 8, 13
- Lysine metabolism: 7, 6
- Pentose and glucuronate interconversions: 7, 9
- Heme synthesis: 7, 2
- Alanine and aspartate metabolism: 6, 7
- Glutamate metabolism: 6, 6
- Drug metabolism: 6, 7
- Vitamin B2 metabolism: 6, 7
- Tyrosine metabolism: 5, 6
- Squalene and cholesterol synthesis: 5, 5
- Propanoate metabolism: 4, 4
- Nucleotide salvage pathway: 4, 4
- Glutathione metabolism: 4, 4
- Citric acid cycle: 4, 6
- Cholesterol metabolism: 4, 5
- Urea cycle: 4, 1
- Fatty acid oxidation: 3, 5
- Butanoate metabolism: 3, 2
- Plant polysaccharide degradation: 3, 0
- Inositol phosphate metabolism: 3, 1
- Glyoxylate and dicarboxylate metabolism: 3, 2
- ROS detoxification: 3, 3
- Benzoate degradation: 2, 2
- Vitamin B6 metabolism: 2, 1
- Nucleotide sugar metabolism: 2, 3
- tRNA Charging: 2, 1
- Selenoamino acid metabolism: 2, 2
- Unassigned: 2, 5
- Aminobenzoate degradation: 1, 1
- Ascorbate and aldarate metabolism: 1, 1
- Beta-alanine metabolism: 1, 1
- Biotin metabolism: 1, 3
- Heparan sulfate degradation: 1, 3
- Tetrahydrobiopterin metabolism: 1, 1
- Miscellaneous: 1, 0
- Biosynthesis of siderophore group nonribosomal peptides: 1, 1
- Oxidative phosphorylation: 1, 1
- Lipoate metabolism: 1, 2
- Lipopolysaccharide biosynthesis: 1, 1
- Others: 1, 1
- Sulfur metabolism: 1, 2